Metabolic pathways - Desmodus rotundus (common vampire bat) (part 6 of 15)
KEGG pathway dro01100
Organism: Desmodus rotundus (common vampire bat) (Eukaryotes > Animals > Mammals > Chiroptera)
The steps and any description are KEGG's general ones. This genome's genes are matched to them by orthology.

[Acylglycerol degradation (module M00098, complete in this genome)]
Step 3: 1-Acylglycerol <=> Glycerol. 1-Acylglycerol + H2O <=> Glycerol + Fatty acid (R01351, EC 3.1.1.23). Catalysed by acylglycerol lipase: MGLL (112322745); abhydrolase domain-containing protein 16A: ABHD16A (112302246).

[Propanoyl-CoA metabolism, propanoyl-CoA => succinyl-CoA (module M00741, complete in this genome)]
Step 1: Propanoyl-CoA <=> (S)-Methylmalonyl-CoA. ATP + Propanoyl-CoA + HCO3- <=> ADP + Orthophosphate + (S)-Methylmalonyl-CoA (R01859, EC 6.4.1.3). Catalysed by propionyl-CoA carboxylase alpha subunit: PCCA (112321424); propionyl-CoA carboxylase beta subunit: PCCB (112309637).
Step 2: (S)-Methylmalonyl-CoA <=> (R)-Methylmalonyl-CoA. (R)-Methylmalonyl-CoA <=> (S)-Methylmalonyl-CoA (R02765, EC 5.1.99.1). Catalysed by methylmalonyl-CoA/ethylmalonyl-CoA epimerase: MCEE (112306041).
Step 3: (R)-Methylmalonyl-CoA <=> Succinyl-CoA (R00833, EC 5.4.99.2). Catalysed by methylmalonyl-CoA mutase: MMUT (112302141).

[UDP-Glc biosynthesis, Glc => UDP-Glc (module M00549, complete in this genome)]
Step 1: alpha-D-Glucose <=> alpha-D-Glucose 6-phosphate. Reaction R01786 (HK2, HK1, HKDC1, HK3, GCK), as in step 1 of module M00001.
Step 2: alpha-D-Glucose 6-phosphate <=> D-Glucose 1-phosphate. D-Glucose 1-phosphate <=> alpha-D-Glucose 6-phosphate (R00959, EC 5.4.2.2). Catalysed by phosphoglucomutase: PGM1 (112309194); phosphoglucomutase / phosphopentomutase: PGM2 (112316813).
Step 3: D-Glucose 1-phosphate <=> UDP-glucose. UTP + D-Glucose 1-phosphate <=> Diphosphate + UDP-glucose (R00289, EC 2.7.7.9). Catalysed by UTP--glucose-1-phosphate uridylyltransferase: UGP2 (112297882).

[Betaine biosynthesis, choline => betaine (module M00555, complete in this genome)]
Step 1: Choline <=> Betaine aldehyde. Choline + Acceptor <=> Betaine aldehyde + Reduced acceptor (R01025, EC 1.1.99.1). Catalysed by choline dehydrogenase: CHDH (112301161).
Step 2: Betaine aldehyde <=> Betaine. Betaine aldehyde + NAD+ + H2O <=> Betaine + NADH + 2 H+ (R02565, EC 1.2.1.8). Catalysed by aldehyde dehydrogenase family 7 member A1: ALDH7A1. Alternatively: Betaine aldehyde + NADP+ + H2O <=> Betaine + NADPH + 2 H+ (R02566, EC 1.2.1.8). Catalysed by aldehyde dehydrogenase family 7 member A1: ALDH7A1.

[Glycosphingolipid biosynthesis, ganglio series, LacCer => GT3 (module M00069, complete in this genome)]
Step 1: Lactosylceramide <=> GM3. CMP-N-acetylneuraminate + Lactosylceramide <=> CMP + GM3 (R05937, EC 2.4.3.9). Catalysed by lactosylceramide alpha-2,3-sialyltransferase (sialyltransferase 9): ST3GAL5 (112302949).
Step 2: GM3 <=> GD3. CMP-N-acetylneuraminate + GM3 <=> CMP + GD3 (R05940, EC 2.4.3.8). Catalysed by alpha-N-acetylneuraminate alpha-2,8-sialyltransferase (sialyltransferase 8A): ST8SIA1 (112318440).
Step 3: GD3 <=> GT3. CMP-N-acetylneuraminate + GD3 <=> CMP + GT3 (R05947, EC 2.4.3.8). Catalysed by alpha-N-acetyl-neuraminate alpha-2,8-sialyltransferase (sialyltransferase 8E): ST8SIA5 (112322947); alpha-N-acetylneuraminate alpha-2,8-sialyltransferase (sialyltransferase 8A): ST8SIA1.

[Phosphatidylcholine (PC) biosynthesis, choline => PC (module M00090, complete in this genome)]
Step 1: Choline <=> Choline phosphate. ATP + Choline <=> ADP + Choline phosphate (R01021, EC 2.7.1.32). Catalysed by choline/ethanolamine kinase: CHKA (112317344), CHKB (112321808).
Step 2: Choline phosphate <=> CDP-choline. CTP + Choline phosphate <=> Diphosphate + CDP-choline (R01890, EC 2.7.7.15). Catalysed by choline-phosphate cytidylyltransferase: PCYT1B (112313363), PCYT1A (112320499).
Step 3: CDP-choline <=> Phosphatidylcholine. CDP-choline + 1,2-Diacyl-sn-glycerol <=> CMP + Phosphatidylcholine (R01321, EC 2.7.8.2). Catalysed by diacylglycerol cholinephosphotransferase: CHPT1 (112321764); choline/ethanolamine phosphotransferase: CEPT1 (112313540).

[Phosphatidylcholine (PC) biosynthesis, PE => PC (module M00091, complete in this genome)]
Step 1: Phosphatidylethanolamine <=> Phosphatidyl-N-methylethanolamine. S-Adenosyl-L-methionine + Phosphatidylethanolamine <=> S-Adenosyl-L-homocysteine + Phosphatidyl-N-methylethanolamine (R02056, EC 2.1.1.17). Catalysed by phosphatidylethanolamine/phosphatidyl-N-methylethanolamine N-methyltransferase: PEMT (112308678).
Step 2: Phosphatidyl-N-methylethanolamine <=> Phosphatidyl-N-dimethylethanolamine. S-Adenosyl-L-methionine + Phosphatidyl-N-methylethanolamine <=> S-Adenosyl-L-homocysteine + Phosphatidyl-N-dimethylethanolamine (R03424, EC 2.1.1.71). Catalysed by phosphatidylethanolamine/phosphatidyl-N-methylethanolamine N-methyltransferase: PEMT.
Step 3: Phosphatidyl-N-dimethylethanolamine <=> Phosphatidylcholine. S-Adenosyl-L-methionine + Phosphatidyl-N-dimethylethanolamine <=> S-Adenosyl-L-homocysteine + Phosphatidylcholine (R01320, EC 2.1.1.71). Catalysed by phosphatidylethanolamine/phosphatidyl-N-methylethanolamine N-methyltransferase: PEMT.

[Phosphatidylethanolamine (PE) biosynthesis, ethanolamine => PE (module M00092, complete in this genome)]
Step 1: Ethanolamine <=> Ethanolamine phosphate. ATP + Ethanolamine <=> ADP + Ethanolamine phosphate (R01468, EC 2.7.1.82). Catalysed by ethanolamine kinase: ETNK2 (112314852), ETNK1 (112318659); choline/ethanolamine kinase: CHKA, CHKB.
Step 2: Ethanolamine phosphate <=> CDP-ethanolamine. CTP + Ethanolamine phosphate <=> Diphosphate + CDP-ethanolamine (R02038, EC 2.7.7.14). Catalysed by ethanolamine-phosphate cytidylyltransferase: PCYT2 (112298720).
Step 3: CDP-ethanolamine <=> Phosphatidylethanolamine. CDP-ethanolamine + 1,2-Diacyl-sn-glycerol <=> CMP + Phosphatidylethanolamine (R02057, EC 2.7.8.1). Catalysed by ethanolaminephosphotransferase: SELENOI (112297766); choline/ethanolamine phosphotransferase: CEPT1.

[Glycogen biosynthesis, glucose-1P => glycogen/starch (module M00854, complete in this genome)]
Step 1: D-Glucose 1-phosphate <=> UDP-glucose. Reaction R00289 (UGP2), as in step 3 of module M00549.
Step 2: UDP-glucose <=> Amylose. UDP-glucose + Amylose <=> UDP + Amylose (R00292, EC 2.4.1.11). Catalysed by glycogen synthase: GYS1 (112310186), GYS2 (112318340); glycogenin: GYG1 (112300931), GYG2 (112313313).
Step 3: From the substrate of step 1: D-Glucose 1-phosphate <=> ADP-glucose. Reaction R00948. No gene is listed for this step.
Step 4: ADP-glucose <=> Amylose. Reaction R02421. No gene is listed for this step.
Step 5: Amylose <=> Starch (R02110, EC 2.4.1.18). Catalysed by 1,4-alpha-glucan branching enzyme: GBE1 (112302534).

[Lipoic acid biosynthesis, animals and bacteria, octanoyl-ACP => dihydrolipoyl-H => dihydrolipoyl-E2 (module M00883, complete in this genome)]
Step 1: Octanoyl-[acp] <=> [Glycine cleavage system H]-N6-octanoyl-L-lysine. Octanoyl-[acp] + Glycine cleavage system H <=> [Glycine cleavage system H]-N6-octanoyl-L-lysine + Acyl-carrier protein (R12428, EC 2.3.1.181). Catalysed by lipoyl(octanoyl) transferase 2: LIPT2 (112315912).
Step 2: [Glycine cleavage system H]-N6-octanoyl-L-lysine <=> Dihydrolipoylprotein. [Glycine cleavage system H]-N6-octanoyl-L-lysine + [Fe-S] cluster scaffold protein carrying a [4Fe-4S]2+ cluster + 2 S-Adenosyl-L-methionine + 2 Reduced [2Fe-2S] ferredoxin + 8 H+ <=> Dihydrolipoylprotein + [Fe-S] cluster scaffold protein + 2 Hydrogen sulfide + 4 Fe2+ + 2 L-Methionine + 2 5'-Deoxyadenosine + 2 Oxidized [2Fe-2S] ferredoxin (R12424, EC 2.8.1.8). Catalysed by lipoyl synthase: LIAS (112316756).
Step 3: Dihydrolipoylprotein <=> Enzyme N6-(dihydrolipoyl)lysine. Dihydrolipoylprotein + Lipoyl-carrier protein E2 <=> Glycine cleavage system H + Enzyme N6-(dihydrolipoyl)lysine (R12432, EC 2.3.1.204). Catalysed by lipoyltransferase 1: LIPT1 (112315199).

[Betaine metabolism, animals, betaine => glycine (module M00974, complete in this genome)]
Step 1: Betaine <=> N,N-Dimethylglycine. Betaine + L-Homocysteine <=> N,N-Dimethylglycine + L-Methionine (R02821, EC 2.1.1.5). Catalysed by betaine-homocysteine S-methyltransferase: BHMT (112307473).
Step 2: N,N-Dimethylglycine <=> Sarcosine. N,N-Dimethylglycine + Tetrahydrofolate + Electron-transferring flavoprotein <=> Sarcosine + 5,10-Methylenetetrahydrofolate + Reduced electron-transferring flavoprotein (R01565, EC 1.5.8.4). Catalysed by dimethylglycine dehydrogenase: DMGDH (112307504).
Step 3: Sarcosine <=> Glycine. Sarcosine + Tetrahydrofolate + Electron-transferring flavoprotein <=> Glycine + 5,10-Methylenetetrahydrofolate + Reduced electron-transferring flavoprotein (R00611, EC 1.5.8.3). Catalysed by sarcosine dehydrogenase: SARDH (112306574).

[GDP-Man biosynthesis, Man => GDP-Man (module M01015, complete in this genome)]
Step 1: D-Mannose <=> D-Mannose 6-phosphate. ATP + D-Mannose <=> ADP + D-Mannose 6-phosphate (R01326, EC 2.7.1.1). Catalysed by hexokinase: HK2, HK1, HKDC1, HK3.
Step 2: D-Mannose 6-phosphate <=> D-Mannose 1-phosphate (R01818, EC 5.4.2.8). Catalysed by phosphomannomutase: PMM2 (112298389), PMM1 (112321801).
Step 3: D-Mannose 1-phosphate <=> GDP-mannose. GTP + D-Mannose 1-phosphate <=> Diphosphate + GDP-mannose (R00885, EC 2.7.7.13). Catalysed by mannose-1-phosphate guanylyltransferase: GMPPA (112307921), GMPPB (112309565).

[GABA biosynthesis, eukaryotes, putrescine => GABA (module M00135, complete in this genome)]
Step 1: Putrescine <=> N-Acetylputrescine. Reaction R01156. No gene is listed for this step.
Step 2: N-Acetylputrescine <=> N4-Acetylaminobutanal. N-Acetylputrescine + H2O + Oxygen <=> N4-Acetylaminobutanal + Ammonia + Hydrogen peroxide (R04025, EC 1.4.3.4). Catalysed by monoamine oxidase: MAOA (112322414), MAOB (112322431).
Step 3: N4-Acetylaminobutanal <=> 4-Acetamidobutanoate. N4-Acetylaminobutanal + NAD+ + H2O <=> 4-Acetamidobutanoate + NADH + H+ (R05050, EC 1.2.1.3). Catalysed by aldehyde dehydrogenase (NAD+): ALDH1B1 (112304529), ALDH3A2 (112308456), ALDH16A1 (112310190), ALDH2 (112310397); aldehyde dehydrogenase family 9 member A1: ALDH9A1 (112298789); aldehyde dehydrogenase family 7 member A1: ALDH7A1.
Step 4: 4-Acetamidobutanoate <=> 4-Aminobutanoate. Reaction R01987. No gene is listed for this step.

[Lactosylceramide biosynthesis (module M00066, complete in this genome)]
Step 1: N-Acylsphingosine <=> Glucosylceramide. UDP-glucose + N-Acylsphingosine <=> UDP + Glucosylceramide (R01497, EC 2.4.1.80). Catalysed by ceramide glucosyltransferase: UGCG (112306382).
Step 2: Glucosylceramide <=> Lactosylceramide. Glucosylceramide + UDP-alpha-D-galactose <=> Lactosylceramide + UDP (R03354, EC 2.4.1.274). Catalysed by beta-1,4-galactosyltransferase 6: B4GALT6 (112322928); beta-1,4-galactosyltransferase 5: B4GALT5 (112304173).

[Glutathione biosynthesis, glutamate => glutathione (module M00118, complete in this genome)]
Step 1: L-Glutamate <=> gamma-L-Glutamyl-L-cysteine. ATP + L-Glutamate + L-Cysteine <=> ADP + Orthophosphate + gamma-L-Glutamyl-L-cysteine (R00894, EC 6.3.2.2). Catalysed by glutamate---cysteine ligase catalytic subunit: GCLC (112302386); glutamate---cysteine ligase regulatory subunit: GCLM (112309323).
Step 2: gamma-L-Glutamyl-L-cysteine <=> Glutathione. ATP + gamma-L-Glutamyl-L-cysteine + Glycine <=> ADP + Orthophosphate + Glutathione (R00497, EC 6.3.2.3). Catalysed by glutathione synthase: GSS (112304165).

[Cholecalciferol biosynthesis (module M00103, complete in this genome)]
Step 1: 7-Dehydrocholesterol <=> Vitamin D3. 7-Dehydrocholesterol + hn <=> Vitamin D3 (R03311). Non-enzymatic.
Step 2: Vitamin D3 <=> Calcidiol. Calcidiol + [Oxidized NADPH---hemoprotein reductase] + H2O <=> Vitamin D3 + [Reduced NADPH---hemoprotein reductase] + Oxygen (R03611, EC 1.14.14.24). Catalysed by vitamin D 25-hydroxylase: CYP2R1 (112303455).
Step 3: Calcidiol <=> Calcitriol. Calcidiol + 2 Reduced adrenal ferredoxin + 2 H+ + Oxygen <=> Calcitriol + Oxidized adrenal ferredoxin + H2O (R03610, EC 1.14.15.18). Catalysed by calcidiol 1-monooxygenase (25-hydroxyvitamin D3 1alpha-hydroxylase): 112319168.

[Sphingosine degradation (module M00100, complete in this genome)]
Step 1: Sphingosine <=> Sphingosine 1-phosphate. Sphingosine + ATP <=> Sphingosine 1-phosphate + ADP (R01926, EC 2.7.1.91). Catalysed by sphingosine kinase: SPHK1 (112298798), SPHK2 (112310060).
Step 2: Sphingosine 1-phosphate <=> Ethanolamine phosphate. Sphingosine 1-phosphate <=> Ethanolamine phosphate + Hexadecenal (R06516, EC 4.1.2.27). Catalysed by sphinganine-1-phosphate aldolase: SGPL1 (112305436).

[Glycosphingolipid biosynthesis, globo-series, LacCer => Gb4Cer (module M00068, complete in this genome)]
Step 1: Lactosylceramide <=> Globotriaosylceramide. UDP-D-galactose + Lactosylceramide <=> UDP + Globotriaosylceramide (R05960, EC 2.4.1.228). Catalysed by lactosylceramide 4-alpha-galactosyltransferase: A4GALT (112321863).
Step 2: Globotriaosylceramide <=> Globoside. UDP-N-acetyl-D-galactosamine + Globotriaosylceramide <=> UDP + Globoside (R05962, EC 2.4.1.79). Catalysed by galactosylgalactosylglucosylceramide beta-D-acetylgalactosaminyltransferase: B3GALNT1 (112307143).

[Glycosphingolipid biosynthesis, lacto-series, LacCer => Lc4Cer (module M00070, complete in this genome)]
Step 1: Lactosylceramide <=> Lc3Cer. UDP-N-acetyl-D-glucosamine + Lactosylceramide <=> UDP + Lc3Cer (R05971, EC 2.4.1.206). Catalysed by beta-1,3-N-acetylglucosaminyltransferase 5: B3GNT5 (112305059).
Step 2: Lc3Cer <=> Lc4Cer. UDP-D-galactose + Lc3Cer <=> UDP + Lc4Cer (R06006, EC 2.4.1.86). Catalysed by beta-1,3-galactosyltransferase 5: B3GALT5 (112304137); beta-1,3-galactosyltransferase 1: B3GALT1 (112322291); beta-1,3-galactosyltransferase 2: B3GALT2 (112318915).

[Glycogen degradation, glycogen => glucose-6P (module M00855, complete in this genome)]
Step 1: Starch <=> D-Glucose 1-phosphate. Starch + Orthophosphate <=> Amylose + D-Glucose 1-phosphate (R02111, EC 2.4.1.1). Catalysed by glycogen phosphorylase: PYGL (112311231), PYGM (112317233), PYGB (112319458); glycogen debranching enzyme: AGL (112314089).
Step 2: D-Glucose 1-phosphate <=> D-Glucose 6-phosphate (R08639, EC 5.4.2.2). Catalysed by phosphoglucomutase: PGM1.

[GDP-L-Fuc biosynthesis, GDP-Man => GDP-L-Fuc (module M01016, complete in this genome)]
Step 1: GDP-mannose <=> GDP-4-dehydro-6-deoxy-D-mannose. GDP-mannose <=> GDP-4-dehydro-6-deoxy-D-mannose + H2O (R00888, EC 4.2.1.47). Catalysed by GDPmannose 4,6-dehydratase: GMDS (112297558).
Step 2: GDP-4-dehydro-6-deoxy-D-mannose <=> GDP-L-fucose. GDP-L-fucose + NADP+ <=> GDP-4-dehydro-6-deoxy-D-mannose + NADPH + H+ (R05692, EC 1.1.1.271). Catalysed by GDP-L-fucose synthase: GFUS (112315690).

[GDP-L-Fuc biosynthesis, L-Fuc => GDP-L-Fuc (module M01001, complete in this genome)]
Step 1: L-Fucose <=> L-Fucose 1-phosphate. ATP + L-Fucose <=> ADP + L-Fucose 1-phosphate (R03161, EC 2.7.1.52). Catalysed by fucokinase: FCSK (112300761).
Step 2: L-Fucose 1-phosphate <=> GDP-L-fucose. GTP + L-Fucose 1-phosphate <=> Diphosphate + GDP-L-fucose (R01951, EC 2.7.7.30). Catalysed by fucose-1-phosphate guanylyltransferase: FPGT (112309269).

[Bile acid biosynthesis, cholesterol => cholate/chenodeoxycholate (module M00104, partly present)]
Step 1: Cholesterol <=> 7alpha-Hydroxycholesterol. Cholesterol + Oxygen + [Reduced NADPH---hemoprotein reductase] <=> 7alpha-Hydroxycholesterol + [Oxidized NADPH---hemoprotein reductase] + H2O (R01463, EC 1.14.14.23). Catalysed by cholesterol 7alpha-monooxygenase: CYP7A1 (112315717).
Step 2: 7alpha-Hydroxycholesterol <=> 7alpha-Hydroxycholest-4-en-3-one. 7alpha-Hydroxycholesterol + NAD+ <=> 7alpha-Hydroxycholest-4-en-3-one + NADH + H+ (R04263, EC 1.1.1.181). Catalysed by cholest-5-ene-3beta,7alpha-diol 3beta-dehydrogenase: HSD3B7 (112304886).
Step 3: 7alpha-Hydroxycholest-4-en-3-one <=> 4-Cholesten-7alpha,12alpha-diol-3-one. 7alpha-Hydroxycholest-4-en-3-one + [Reduced NADPH---hemoprotein reductase] + Oxygen <=> 4-Cholesten-7alpha,12alpha-diol-3-one + [Oxidized NADPH---hemoprotein reductase] + H2O (R04826, EC 1.14.14.139). Catalysed by sterol 12-alpha-hydroxylase: CYP8B1 (112309563).
Step 4: 4-Cholesten-7alpha,12alpha-diol-3-one <=> 7alpha,12alpha-Dihydroxy-5beta-cholestan-3-one. 7alpha,12alpha-Dihydroxy-5beta-cholestan-3-one + NADP+ <=> 4-Cholesten-7alpha,12alpha-diol-3-one + NADPH + H+ (R04823, EC 1.3.1.3). Catalysed by 3-oxo-5-beta-steroid 4-dehydrogenase: AKR1D1 (112299914).
Step 5: 7alpha,12alpha-Dihydroxy-5beta-cholestan-3-one <=> 3alpha,7alpha,12alpha-Trihydroxy-5beta-cholestane. Reaction R04824 or R04825. No gene is listed for this step.
Step 6: 3alpha,7alpha,12alpha-Trihydroxy-5beta-cholestane <=> 3alpha,7alpha,12alpha,26-Tetrahydroxy-5beta-cholestane. 3alpha,7alpha,12alpha-Trihydroxy-5beta-cholestane + Oxygen + 2 H+ + 2 Reduced adrenal ferredoxin <=> 3alpha,7alpha,12alpha,26-Tetrahydroxy-5beta-cholestane + H2O + 2 Oxidized adrenal ferredoxin (R04807, EC 1.14.15.15). Catalysed by cholestanetriol 26-monooxygenase: CYP27A1 (112307709).
Step 7: 3alpha,7alpha,12alpha,26-Tetrahydroxy-5beta-cholestane <=> 3alpha,7alpha,12alpha-Trihydroxy-5beta-cholestan-26-al (R08759, EC 1.14.15.15). Catalysed by cholestanetriol 26-monooxygenase: CYP27A1.
Step 8: 3alpha,7alpha,12alpha-Trihydroxy-5beta-cholestan-26-al <=> 3alpha,7alpha,12alpha-Trihydroxy-5beta-cholestanoate. 3alpha,7alpha,12alpha-Trihydroxy-5beta-cholestan-26-al + Oxygen + 2 H+ + 2 Reduced adrenal ferredoxin <=> 3alpha,7alpha,12alpha-Trihydroxy-5beta-cholestanoate + H2O + 2 Oxidized adrenal ferredoxin (R08761, EC 1.14.15.15). Catalysed by cholestanetriol 26-monooxygenase: CYP27A1.
Step 9: 3alpha,7alpha,12alpha-Trihydroxy-5beta-cholestanoate <=> (25R)-3alpha,7alpha,12alpha-Trihydroxy-5beta-cholestan-26-oyl-CoA. 3alpha,7alpha,12alpha-Trihydroxy-5beta-cholestanoate + ATP + CoA <=> (25R)-3alpha,7alpha,12alpha-Trihydroxy-5beta-cholestan-26-oyl-CoA + AMP + Diphosphate (R08733, EC 6.2.1.7). Catalysed by solute carrier family 27 (fatty acid transporter), member 5: SLC27A5.
Step 10: (25R)-3alpha,7alpha,12alpha-Trihydroxy-5beta-cholestan-26-oyl-CoA <=> (25S)-3alpha,7alpha,12alpha-Trihydroxy-5beta-cholestan-26-oyl-CoA (R08734, EC 5.1.99.4). Catalysed by alpha-methylacyl-CoA racemase: AMACR (112320973).
Step 11: (25S)-3alpha,7alpha,12alpha-Trihydroxy-5beta-cholestan-26-oyl-CoA <=> (24E)-3alpha,7alpha,12alpha-Trihydroxy-5beta-cholest-24-enoyl-CoA. Reaction R08735 (ACOX2), as in step 1 of module M00862.
Step 12: (24E)-3alpha,7alpha,12alpha-Trihydroxy-5beta-cholest-24-enoyl-CoA <=> (24R,25R)-3alpha,7alpha,12alpha,24-Tetrahydroxy-5beta-cholestanoyl-CoA. Reaction R04813 (HSD17B4), as in step 2 of module M00862.
Step 13: (24R,25R)-3alpha,7alpha,12alpha,24-Tetrahydroxy-5beta-cholestanoyl-CoA <=> 3alpha,7alpha,12alpha-Trihydroxy-5beta-24-oxocholestanoyl-CoA. Reaction R04812 (HSD17B4), as in step 3 of module M00862.
Step 14: 3alpha,7alpha,12alpha-Trihydroxy-5beta-24-oxocholestanoyl-CoA <=> Choloyl-CoA. Reaction R03719 (SCP2), as in step 4 of module M00862.
Step 15: Choloyl-CoA <=> Cholic acid. Choloyl-CoA + H2O <=> Cholic acid + CoA (R07296, EC 3.1.2.27). Catalysed by bile acid-CoA:amino acid N-acyltransferase: BAAT; acyl-CoA thioesterase 8: ACOT8 (112304033).
Step 16: From the product of step 2: 7alpha-Hydroxycholest-4-en-3-one <=> 7alpha-Hydroxy-5beta-cholestan-3-one. 7alpha-Hydroxy-5beta-cholestan-3-one + NADP+ <=> 7alpha-Hydroxycholest-4-en-3-one + NADPH + H+ (R04817, EC 1.3.1.3). Catalysed by 3-oxo-5-beta-steroid 4-dehydrogenase: AKR1D1.
Step 17: 7alpha-Hydroxy-5beta-cholestan-3-one <=> 3alpha,7alpha-Dihydroxy-5beta-cholestane. Reaction R04818 or R04819. No gene is listed for this step.
Step 18: 3alpha,7alpha-Dihydroxy-5beta-cholestane <=> 3alpha,7alpha,26-Trihydroxy-5beta-cholestane. 3alpha,7alpha-Dihydroxy-5beta-cholestane + Oxygen + 2 H+ + 2 Reduced adrenal ferredoxin <=> 3alpha,7alpha,26-Trihydroxy-5beta-cholestane + H2O + 2 Oxidized adrenal ferredoxin (R04806, EC 1.14.15.15). Catalysed by cholestanetriol 26-monooxygenase: CYP27A1.
Step 19: 3alpha,7alpha,26-Trihydroxy-5beta-cholestane <=> 3alpha,7alpha-Dihydroxy-5beta-cholestan-26-al (R08758, EC 1.14.15.15). Catalysed by cholestanetriol 26-monooxygenase: CYP27A1.
Step 20: 3alpha,7alpha-Dihydroxy-5beta-cholestan-26-al <=> 3alpha,7alpha-Dihydroxy-5beta-cholestanate. 3alpha,7alpha-Dihydroxy-5beta-cholestan-26-al + Oxygen + 2 H+ + 2 Reduced adrenal ferredoxin <=> 3alpha,7alpha-Dihydroxy-5beta-cholestanate + H2O + 2 Oxidized adrenal ferredoxin (R08760, EC 1.14.15.15). Catalysed by cholestanetriol 26-monooxygenase: CYP27A1.
Step 21: 3alpha,7alpha-Dihydroxy-5beta-cholestanate <=> (25R)-3alpha,7alpha-Dihydroxy-5beta-cholestanoyl-CoA. 3alpha,7alpha-Dihydroxy-5beta-cholestanate + ATP + CoA <=> (25R)-3alpha,7alpha-Dihydroxy-5beta-cholestanoyl-CoA + AMP + Diphosphate (R08738, EC 6.2.1.7). Catalysed by solute carrier family 27 (fatty acid transporter), member 5: SLC27A5.
Step 22: (25R)-3alpha,7alpha-Dihydroxy-5beta-cholestanoyl-CoA <=> (25S)-3alpha,7alpha-Dihydroxy-5beta-cholestanoyl-CoA (R08739, EC 5.1.99.4). Catalysed by alpha-methylacyl-CoA racemase: AMACR.
Step 23: (25S)-3alpha,7alpha-Dihydroxy-5beta-cholestanoyl-CoA <=> (24E)-3alpha,7alpha-Dihydroxy-5beta-cholest-24-enoyl-CoA. Reaction R08740 (ACOX2), as in step 5 of module M00862.
Step 24: (24E)-3alpha,7alpha-Dihydroxy-5beta-cholest-24-enoyl-CoA <=> (24R,25R)-3alpha,7alpha,24-Trihydroxy-5beta-cholestanoyl-CoA. Reaction R04809 (HSD17B4), as in step 6 of module M00862.
Step 25: (24R,25R)-3alpha,7alpha,24-Trihydroxy-5beta-cholestanoyl-CoA <=> 3alpha,7alpha-Dihydroxy-5beta-24-oxocholestanoyl-CoA. Reaction R04810 (HSD17B4), as in step 7 of module M00862.
Step 26: 3alpha,7alpha-Dihydroxy-5beta-24-oxocholestanoyl-CoA <=> Chenodeoxycholoyl-CoA. Reaction R04811 (SCP2), as in step 8 of module M00862.
Step 27: Chenodeoxycholoyl-CoA <=> Chenodeoxycholate. Chenodeoxycholate + CoA <=> Chenodeoxycholoyl-CoA + H2O (R03974, EC 3.1.2.27). Catalysed by bile acid-CoA:amino acid N-acyltransferase: BAAT; acyl-CoA thioesterase 8: ACOT8.

[Photorespiration (module M00532, partly present)]
Step 1: D-Ribulose 1,5-bisphosphate <=> 2-Phosphoglycolate + 3-Phospho-D-glycerate. Reaction R03140. No gene is listed for this step.
Step 2: 2-Phosphoglycolate <=> Glycolate. 2-Phosphoglycolate + H2O <=> Glycolate + Orthophosphate (R01334, EC 3.1.3.18). Catalysed by phosphoglycolate phosphatase: PGP (112298310).
Step 3: Glycolate + Oxygen <=> Glyoxylate + Hydrogen peroxide (R00475, EC 1.1.3.15). Catalysed by (S)-2-hydroxy-acid oxidase: HAO1 (112304099), HAO2 (112314088).
Step 4: Hydrogen peroxide => Oxygen. 2 Hydrogen peroxide <=> Oxygen + 2 H2O (R00009, EC 1.11.1.6). Catalysed by catalase: CAT (112303262).
Step 5: From the product of step 3: Glyoxylate + L-Glutamate <=> 2-Oxoglutarate + Glycine. Glycine + 2-Oxoglutarate <=> Glyoxylate + L-Glutamate (R00372, EC 2.6.1.44). Catalysed by alanine-glyoxylate transaminase / (R)-3-amino-2-methylpropionate-pyruvate transaminase: AGXT2 (112321148); alanine-glyoxylate transaminase / serine-glyoxylate transaminase / serine-pyruvate transaminase: AGXT (112307820).
- Alternative to step 5: Glyoxylate <=> Glycine. L-Alanine + Glyoxylate <=> Pyruvate + Glycine (R00369, EC 2.6.1.44). Catalysed by alanine-glyoxylate transaminase / (R)-3-amino-2-methylpropionate-pyruvate transaminase: AGXT2; alanine-glyoxylate transaminase / serine-glyoxylate transaminase / serine-pyruvate transaminase: AGXT.
Step 6: Glycine <=> L-Serine. Reaction R00945 (SHMT1, SHMT2), as in step 1 of module M00141.
Step 7: L-Serine + Glyoxylate <=> Hydroxypyruvate + Glycine (R00588, EC 2.6.1.45). Catalysed by alanine-glyoxylate transaminase / serine-glyoxylate transaminase / serine-pyruvate transaminase: AGXT.
Step 8: Hydroxypyruvate <=> D-Glycerate. D-Glycerate + NAD+ <=> Hydroxypyruvate + NADH + H+ (R01388, EC 1.1.1.81). Catalysed by glyoxylate/hydroxypyruvate reductase: GRHPR (112304422). Alternatively: D-Glycerate + NADP+ <=> Hydroxypyruvate + NADPH + H+ (R01392, EC 1.1.1.79, 1.1.1.81). Catalysed by glyoxylate/hydroxypyruvate reductase: GRHPR.
Step 9: D-Glycerate <=> 3-Phospho-D-glycerate. Reaction R01514. No gene is listed for this step.
Step 10: From the product of step 7: Glycine <=> Ammonia. Reaction R01221 (GLDC, DLD, AMT, GCSH, 112310973), as in step 4 of module M00621.

[Tetrahydrofolate biosynthesis, GTP => THF (module M00126, partly present)]
Step 1: GTP <=> Formamidopyrimidine nucleoside triphosphate. Reaction R00428 (GCH1), as in step 1 of module M00842.
Step 2: Formamidopyrimidine nucleoside triphosphate <=> 2,5-Diaminopyrimidine nucleoside triphosphate. Reaction R05046 (GCH1), as in step 2 of module M00842.
Step 3: 2,5-Diaminopyrimidine nucleoside triphosphate <=> 2,5-Diamino-6-(5'-triphosphoryl-3',4'-trihydroxy-2'-oxopentyl)-amino-4-oxopyrimidine. Reaction R05048 (GCH1), as in step 3 of module M00842.
Step 4: 2,5-Diamino-6-(5'-triphosphoryl-3',4'-trihydroxy-2'-oxopentyl)-amino-4-oxopyrimidine <=> 7,8-Dihydroneopterin 3'-triphosphate. Reaction R04639 (GCH1), as in step 4 of module M00842.
Step 5: 7,8-Dihydroneopterin 3'-triphosphate <=> Dihydroneopterin phosphate. Reaction R04638. No gene is listed for this step.
Step 6: Dihydroneopterin phosphate <=> 7,8-Dihydroneopterin. Reaction R04621. No gene is listed for this step.
- Alternative to steps 5-6: 7,8-Dihydroneopterin 3'-triphosphate <=> 7,8-Dihydroneopterin. 7,8-Dihydroneopterin 3'-triphosphate + 3 H2O <=> 7,8-Dihydroneopterin + 3 Orthophosphate (R04620, EC 3.1.3.1). Catalysed by alkaline phosphatase: ALPL (112299186), ALPI (112307888).
Step 7: 7,8-Dihydroneopterin <=> 6-(Hydroxymethyl)-7,8-dihydropterin. Reaction R03504. No gene is listed for this step.
Step 8: 6-(Hydroxymethyl)-7,8-dihydropterin <=> 6-Hydroxymethyl-7,8-dihydropterin diphosphate. Reaction R03503. No gene is listed for this step.
Step 9: From the product of step 7: 6-(Hydroxymethyl)-7,8-dihydropterin <=> Dihydropteroate. Reaction R03066. No gene is listed for this step.
Step 10: From the product of step 8: 6-Hydroxymethyl-7,8-dihydropterin diphosphate <=> Dihydropteroate. Reaction R03067. No gene is listed for this step.
Step 11: Dihydropteroate <=> Dihydrofolate. ATP + Dihydropteroate + L-Glutamate <=> ADP + Orthophosphate + Dihydrofolate (R02237, EC 6.3.2.17). Catalysed by folylpolyglutamate synthase: FPGS (112306435).
Step 12: Dihydrofolate <=> Tetrahydrofolate. Tetrahydrofolate + NAD+ <=> Dihydrofolate + NADH + H+ (R00936, EC 1.5.1.3). Catalysed by dihydrofolate reductase: DHFR (112307502). Alternatively: Tetrahydrofolate + NADP+ <=> Dihydrofolate + NADPH + H+ (R00939, EC 1.5.1.3). Catalysed by dihydrofolate reductase: DHFR.

[C19-Steroid hormone biosynthesis (androgen backdoor pathway), pregnenolone => androsterone => dihydrotestosterone (module M00977, partly present)]
Step 1: Pregnenolone <=> 17alpha-Hydroxypregnenolone. Reaction R03783 (CYP17A1), as in step 1 of module M00110.
Step 2: 17alpha-Hydroxypregnenolone <=> 17alpha-Hydroxyprogesterone. 17alpha-Hydroxypregnenolone + NAD+ <=> 17alpha-Hydroxyprogesterone + NADH + H+ (R03327, EC 1.1.1.145, 5.3.3.1). Catalysed by 3beta-hydroxy-Delta5-steroid dehydrogenase / steroid Delta-isomerase: HSD3B2.
Step 3: 17alpha-Hydroxyprogesterone <=> 5alpha-Pregnan-17alpha-ol-3,20-dione. 5alpha-Pregnan-17alpha-ol-3,20-dione + NADP+ <=> 17alpha-Hydroxyprogesterone + NADPH + H+ (R13215, EC 1.3.1.22). Catalysed by 3-oxo-5-alpha-steroid 4-dehydrogenase 1: SRD5A1.
Step 4: 5alpha-Pregnan-17alpha-ol-3,20-dione <=> 5alpha-Pregnane-3alpha,17alpha-diol-20-one. Reaction R13216 or R13217. No gene is listed for this step.
Step 5: 5alpha-Pregnane-3alpha,17alpha-diol-20-one <=> Androsterone. 5alpha-Pregnane-3alpha,17alpha-diol-20-one + [Reduced NADPH---hemoprotein reductase] + Oxygen <=> Androsterone + Acetate + [Oxidized NADPH---hemoprotein reductase] + H2O (R13218, EC 1.14.14.32). Catalysed by steroid 17alpha-monooxygenase / 17alpha-hydroxyprogesterone deacetylase: CYP17A1.
Step 6: Androsterone <=> Androstan-3alpha,17beta-diol. Androstan-3alpha,17beta-diol + NAD+ <=> Androsterone + NADH + H+ (R13039, EC 1.1.1.51, 1.1.1.-). Catalysed by aldo-keto reductase family 1 member C3: 112321159, 112323007; hydroxysteroid 17beta dehydrogenase 11: HSD17B11 (112317772). Alternatively: Androsterone + NADPH + H+ <=> Androstan-3alpha,17beta-diol + NADP+ (R13219, EC 1.1.1.51, 1.1.1.64). Catalysed by aldo-keto reductase family 1 member C3: 112321159, 112323007; testosterone 17beta-dehydrogenase (NADP+): HSD17B3.
Step 7: Androstan-3alpha,17beta-diol <=> Dihydrotestosterone. Androstan-3alpha,17beta-diol + NAD+ <=> Dihydrotestosterone + NADH + H+ (R04330, EC 1.1.1.-). Catalysed by 11-cis-retinol dehydrogenase / 3alpha-hydroxysteroid dehydrogenase: RDH5 (112319078); retinol dehydrogenase / 3alpha-hydroxysteroid dehydrogenase: DHRS9 (112322275).

[De novo pyrimidine biosynthesis, glutamine (+ PRPP) => UMP (module M00051, partly present)]
Step 1: L-Glutamine <=> Carbamoyl phosphate. 2 ATP + L-Glutamine + HCO3- + H2O <=> 2 ADP + Orthophosphate + L-Glutamate + Carbamoyl phosphate (R00575, EC 6.3.5.5). Catalysed by carbamoyl-phosphate synthase / aspartate carbamoyltransferase / dihydroorotase: CAD (112297782).
Step 2: Carbamoyl phosphate <=> N-Carbamoyl-L-aspartate. Carbamoyl phosphate + L-Aspartate <=> Orthophosphate + N-Carbamoyl-L-aspartate (R01397, EC 2.1.3.2). Catalysed by carbamoyl-phosphate synthase / aspartate carbamoyltransferase / dihydroorotase: CAD.
